Pathway: Valine, leucine and isoleucine degradation - Brachyspira hyodysenteriae WA1
KEGG pathway bhy00280
Organism: Brachyspira hyodysenteriae WA1 (Prokaryotes > Bacteria > Spirochaetota > Brachyspira)
Genes are placed on KEGG's reference pathway by orthology. The organism may not use every step.
Class: Metabolism > Amino acid metabolism

Reactions:
  (S)-2-Methylbutanoyl-CoA => 2-Methylbut-2-enoyl-CoA. (S)-2-Methylbutanoyl-CoA + Acceptor <=> 2-Methylbut-2-enoyl-CoA + Reduced acceptor (R03172, EC 1.3.8.1). Catalysed by butyryl-CoA dehydrogenase: acaD (BHWA1_01911).
  Acetyl-CoA <=> Acetoacetyl-CoA. 2 Acetyl-CoA <=> CoA + Acetoacetyl-CoA (R00238, EC 2.3.1.9). Catalysed by acetyl-CoA C-acetyltransferase: BHWA1_00110, BHWA1_01674.
  2-Methylpropanoyl-CoA => 2-Methylprop-2-enoyl-CoA. 2-Methylpropanoyl-CoA + Acceptor <=> 2-Methylprop-2-enoyl-CoA + Reduced acceptor (R02661, EC 1.3.8.1). Catalysed by butyryl-CoA dehydrogenase: acaD.
  (S)-Methylmalonate semialdehyde => Methylmalonate. (S)-Methylmalonate semialdehyde + NAD+ + H2O <=> Methylmalonate + NADH + H+ (R03869, EC 1.2.1.3). Catalysed by aldehyde dehydrogenase (NAD+): ywdH (BHWA1_00568).

Compounds on the reference map, across all species:
Acetyl-CoA; Thiamin diphosphate; Succinyl-CoA; Propanoyl-CoA; L-Leucine; 3-Methyl-2-oxobutanoic acid; Acetoacetate; L-Valine; 4-Methyl-2-oxopentanoate; Acetoacetyl-CoA; 2-Methyl-3-oxopropanoate; (S)-3-Hydroxy-3-methylglutaryl-CoA; L-Isoleucine; 2-Methylpropanoyl-CoA; (S)-3-Methyl-2-oxopentanoic acid; (S)-Methylmalonyl-CoA; (R)-3-Amino-2-methylpropanoate; (R)-Methylmalonyl-CoA; Methylmalonate; 3-Methylbutanoyl-CoA; 3-Methylcrotonyl-CoA; 3-Methylglutaconyl-CoA; L-3-Aminoisobutanoate; 2-Methylacetoacetyl-CoA; 2-Methylbut-2-enoyl-CoA; 2-Methylprop-2-enoyl-CoA; (2S,3S)-3-Hydroxy-2-methylbutanoyl-CoA; Branched chain fatty acid; 3-Hydroxyisovaleryl-CoA; (S)-3-Hydroxyisobutyryl-CoA; (S)-3-Hydroxyisobutyrate; (S)-Methylmalonate semialdehyde; Enzyme N6-(lipoyl)lysine; Enzyme N6-(dihydrolipoyl)lysine; 3-Methyl-1-hydroxybutyl-ThPP; [Dihydrolipoyllysine-residue (2-methylpropanoyl)transferase] S-(3-methylbutanoyl)dihydrolipoyllysine; 2-Methyl-1-hydroxypropyl-ThPP; [Dihydrolipoyllysine-residue (2-methylpropanoyl)transferase] S-(2-methylpropanoyl)dihydrolipoyllysine; 2-Methyl-1-hydroxybutyl-ThPP; [Dihydrolipoyllysine-residue (2-methylpropanoyl)transferase] S-(2-methylbutanoyl)dihydrolipoyllysine; (S)-2-Methylbutanoyl-CoA; 3-Hydroxyisovalerate

Related pathways:
  Citrate cycle (TCA cycle); Pyrimidine metabolism; Valine, leucine and isoleucine biosynthesis; Propanoate metabolism; Terpenoid backbone biosynthesis
